Carotenoid biosynthesis in an organism or community that the file does not name
Subsystem of Methylocella (SergioBordel/ModelsMethanotrophs), a genome-scale metabolic model of an organism or community that the file does not name. It holds 5 reactions and 5 genes.
The model file names no subsystems; reactions are grouped by the subsystem or pathway that their identifiers have in BiGG, VMH, KEGG or MetaCyc, so a group may be only a fragment of its pathway.

1. Geranylgeranyl diphosphate geranylgeranyl diphosphate geranylgeranyltransferase, EC 2.5.1.32, 2.5.1.99
   2 Geranylgeranyl diphosphate => PPi + H+ + Prephytoene diphosphate  (cytosol_0)
   Genes: 6666666_._455589_._peg_._3306 or 6666666_._455589_._peg_._3741 or 6666666_._455589_._peg_._2400

2. prephytoene diphosphate geranylgeranyl diphosphate geranylgeranyltransferase, EC 2.5.1.32
   Prephytoene diphosphate => PPi + H+ + 15-cis-Phytoene  (cytosol_0)
   Genes: 6666666_._455589_._peg_._3306 or 6666666_._455589_._peg_._3741 or 6666666_._455589_._peg_._2400

3. prephytoene diphosphate geranylgeranyl diphosphate geranylgeranyltransferase, EC 2.5.1.32
   Prephytoene diphosphate => PPi + H+ + Phytoene  (cytosol_0)
   Genes: 6666666_._455589_._peg_._3306 or 6666666_._455589_._peg_._3741 or 6666666_._455589_._peg_._2400

4. violaxanthin-neoxanthin isomerase (epoxide-opening), EC 5.3.99.9
   Violaxanthin <=> Neoxanthin  (cytosol_0)

5. violaxanthin neoxanthin isomerase epoxide opening, EC 5.3.99.9
   9'-cis-Neoxanthin <=> 9-cis-Violaxanthin  (cytosol_0)
   Genes: 6666666_._455589_._peg_._2830 or 6666666_._455589_._peg_._4393